One subsystem of 1496.5991.PATRIC.KEGGprot.bhi (csbl/cdifficile_diet_interactions), a genome-scale metabolic model of an organism or community that the file does not name: 7 reactions and 18 genes.
The model file names no subsystems; reactions are grouped by the subsystem or pathway that their identifiers have in BiGG, VMH, KEGG or MetaCyc, so a group may be only a fragment of its pathway.
Identifiers like cdf:CD630_28420 are KEGG genes, often of other species, which seem to stand in for this genome's matching genes.

reaction | equation | compartment | EC | gene rule | PMID
Nitrile aminohydrolase | R-CN + 2 H2O <=> Carboxylic acid + NH3 | cytosol | 3.5.5.1, 3.5.5.2, 3.5.5.5 | cdf:CD630_28420 or lrs:PX52LOC_04805 | -
ATP:carbamate phosphotransferase | Carbamate + ATP <=> ADP + Carbamoylphosphate | cytosol | 2.7.2.2 | cdf:CD630_35890 or ctc:CTC_01706 or cdf:CD630_35880 or haxi:HAALTHF_04080n or cdf:CD630_35910 or cdf:CD630_35900 | -
Hydroxylamine Reductase (Nadh) | Hydroxylamine + NADH + 2 H+ => H2O + NAD + NH3 | cytosol | 1.7.1.10, 1.7.99.1 | cdf:CD630_21680 | -
ethylnitronate:oxygen 2-oxidoreductase (nitrite-forming) | Ethylnitronate + O2 + H+ + FMNH2 <=> H2O + FMN + Acetaldehyde + Nitrite | cytosol | 1.13.12.16 | pdc:CDIF630_02349 or amij:EQM06_11510 | -
ammonium-hydroxide:NADP+ oxidoreductase | Nitrite + 3 NADH + 4 H+ => NH4OH + H2O + 3 NAD | cytosol | 1.7.1.4 | ctc:CTC_02521 or fva:FV113G1_06790 or cbj:H04402_01403 or cad:Curi_c17840 | -
Ferredoxin--Nitrite Reductase | 7 H+ + Nitrite + 6 Reducedferredoxin <=> 2 H2O + NH3 + 6 Oxidizedferredoxin | cytosol | 1.7.7.1 | cdf:CD630_24310 | -
reduced ferredoxin:dinitrogen oxidoreductase (ATP-hydrolysing) | N2 + 16 H2O + 16 ATP + 8 Reducedferredoxin <=> H2 + 16 ADP + 16 Phosphate + 2 NH3 + 6 H+ + 8 Oxidizedferredoxin | cytosol | 1.18.6.1 | mzi:HWN40_01995 or metf:CFE53_03355 | -

Genes: cdf:CD630_28420, lrs:PX52LOC_04805, ctc:CTC_02521, fva:FV113G1_06790, cbj:H04402_01403, cad:Curi_c17840, cdf:CD630_35890, ctc:CTC_01706, cdf:CD630_35880, haxi:HAALTHF_04080n, cdf:CD630_35910, cdf:CD630_35900, cdf:CD630_21680, cdf:CD630_24310, pdc:CDIF630_02349, amij:EQM06_11510, mzi:HWN40_01995, metf:CFE53_03355

Subsystem: Nitrogen metabolism